One subsystem of AGORA2 Mycobacterium abscessus 47J26, a genome-scale metabolic model of Mycobacterium abscessus 47J26, version 2.01: 9 reactions and 23 genes.
Reactions are grouped by the subsystem they have in other AGORA2 strains.

reaction | equation | compartment | EC | gene rule | PMID
Acetyl Coenzyme A C-Acetyltransferase | 2 Acetyl-CoA <-> Acetoacetyl-CoA + CoA | cytoplasm | 2.3.1.9 | MAB47J26_RS04950 or MAB47J26_RS21460 or MAB47J26_RS11775 or MAB47J26_RS02415 or MAB47J26_RS14525 or MAB47J26_RS05535 or MAB47J26_RS01085 or MAB47J26_RS13235 or MAB47J26_RS03710 or MAB47J26_RS06300 or MAB47J26_RS01085 or MAB47J26_RS13235 or MAB47J26_RS03710 or MAB47J26_RS23155 or MAB47J26_RS05535 or MAB47J26_RS14525 or MAB47J26_RS21460 or MAB47J26_RS10890 | -
anthranilate synthase | chorismate + L-glutamine -> anthranilate + L-glutamate + H+ + Pyruvate | cytoplasm | 4.1.3.27 | 1087483.3.1283_1.peg or 1087483.3.4369_2.peg | -
anthranilate phosphoribosyltransferase | anthranilate + 5-Phospho-alpha-D-ribose 1-diphosphate -> Diphosphate + N-(5-Phospho-D-ribosyl)anthranilate | cytoplasm | 2.4.2.18 | 1087483.3.2539_5.peg | -
phosphoribosylanthranilate isomerase | N-(5-Phospho-D-ribosyl)anthranilate <-> 1-(2-Carboxyphenylamino)-1-deoxy-D-ribulose 5-phosphate | cytoplasm | 5.3.1.24 | 1087483.3.1274_7.peg | -
indole-3-glycerol-phosphate synthase | 1-(2-Carboxyphenylamino)-1-deoxy-D-ribulose 5-phosphate + H+ -> C-(3-Indolyl)-glycerol 3-phosphate + CO2 + H2O | cytoplasm | 4.1.1.48 | 1087483.3.1285_9.peg | -
tryptophan synthase (indoleglycerol phosphate) | C-(3-Indolyl)-glycerol 3-phosphate + L-serine -> Glyceraldehyde 3-phosphate + H2O + L-tryptophan | cytoplasm | 4.2.1.20 | 1087483.3.1286_11.peg or 1087483.3.1287_10.peg | -
(1S,2R)-1-C-(indol-3-yl)glycerol 3-phosphate | C-(3-Indolyl)-glycerol 3-phosphate <-> Glyceraldehyde 3-phosphate + Indole | cytoplasm | 4.2.1.20 | MAB47J26_RS17260 and MAB47J26_RS17265 | -
tryptophan synthase (indole) | Indole + L-serine -> H2O + L-tryptophan | cytoplasm | 4.2.1.122, 4.2.1.20 | MAB47J26_RS17260 and MAB47J26_RS17265 | -
anthranilate synthase 2 | chorismate + Ammonium -> anthranilate + H2O + H+ + Pyruvate | cytoplasm | 4.1.3.27 | MAB47J26_RS17280 and MAB47J26_RS02290 | -

Genes: MAB47J26_RS04950, MAB47J26_RS21460, MAB47J26_RS11775, MAB47J26_RS02415, MAB47J26_RS14525, MAB47J26_RS05535, MAB47J26_RS01085, MAB47J26_RS13235, MAB47J26_RS03710, MAB47J26_RS06300, MAB47J26_RS23155, MAB47J26_RS10890, 1087483.3.2539_5.peg, 1087483.3.1283_1.peg, 1087483.3.4369_2.peg, MAB47J26_RS17280, MAB47J26_RS02290, 1087483.3.1285_9.peg, 1087483.3.1274_7.peg, 1087483.3.1286_11.peg, 1087483.3.1287_10.peg, MAB47J26_RS17260, MAB47J26_RS17265

Subsystem: Tryptophan metabolism